1382927.3 (emmamglass/PATHGENN): Glycerophospholipid metabolism
Organism: Helicobacter pylori oki898
15 reactions and 10 genes.
The model file names no subsystems; reactions are grouped by the subsystem or pathway that their identifiers have in BiGG, VMH, KEGG or MetaCyc, so a group may be only a fragment of its pathway.
Gene identifiers with a prefix, such as hpyb:HPOKI102_04520, appear to be sequence matches in KEGG and can belong to other species.

- Lecithin + H2O <-> 2-Lysolecithin + Fatty acid + H+ in the cytosol. Phosphatidylcholine 2-acylhydrolase (EC 3.1.1.4), encoded by hpyb:HPOKI102_04520.
- H2O + Lecithin <-> 3-Lysolecithin + H+ + Fatty acid in the cytosol. Phosphatidylcholine 1-acylhydrolase (EC 3.1.1.32), encoded by hpyb:HPOKI102_04520.
- H2O + ps_BS <-> 2-Acyl-sn-glycero-3-phosphoserine + Carboxylic acid + H+ in the cytosol. Phosphatidylserine 1-acylhydrolase (EC 3.1.1.32), encoded by hpyb:HPOKI102_04520.
- Phosphatidylethanolamine + H2O <-> L-2-Lysophosphatidylethanolamine + Carboxylic acid + H+ in the cytosol. Phosphatidylethanolamine 2-acylhydrolase (EC 3.1.1.4), encoded by hpyb:HPOKI102_04520.
- H2O + Phosphatidylethanolamine <-> L-1-Lysophosphatidylethanolamine + Carboxylic acid + H+ in the cytosol. Phosphatidylethanolamine 1-acylhydrolase (EC 3.1.1.32), encoded by hpyb:HPOKI102_04520.
- H2O + Lecithin <-> Choline + H+ + 1,2-diacyl-sn-glycerol 3-phosphate in the cytosol. Phosphatidylcholine phosphatidohydrolase (EC 3.1.4.4), encoded by hmr:Hipma_0927.
- H2O + Phosphatidylethanolamine <-> 1,2-diacyl-sn-glycerol 3-phosphate + H+ + Aminoethanol in the cytosol. Phosphatidylethanolamine phosphatidohydrolase (EC 3.1.4.4), encoded by hmr:Hipma_0927.
- CTP + 1,2-diacyl-sn-glycerol 3-phosphate <-> PPi + CDP-diacylglycerol in the cytosol. CTP:phosphatidate cytidyltransferase (EC 2.7.7.41), encoded by hpyj:HPOKI898_01375.
- Glycerol-3-phosphate + CDP-diacylglycerol <-> CMP + H+ + Phosphatidylglycerophosphate in the cytosol. CDPdiacylglycerol:sn-glycerol-3-phosphate 3-phosphatidyltransferase (EC 2.7.8.5), encoded by hpyj:HPOKI898_02465.
- Phosphatidylglycerophosphate + H2O <-> Phosphate + Phosphatidylglycerol in the cytosol. Phosphatidylglycerophosphate phosphohydrolase (EC 3.1.3.27), encoded by hpyb:HPOKI102_03370.
- 2 Phosphatidylglycerol <-> Glycerol + Cardiolipin in the cytosol. cardiolipin synthase (EC 2.7.8.-), encoded by acit:HPK19_19135.
- H2O + CDP-diacylglycerol <-> CMP + 2 H+ + 1,2-diacyl-sn-glycerol 3-phosphate in the cytosol. CDPdiacylglycerol phosphatidylhydrolase (EC 3.6.1.26), encoded by hpyf:HPOKI422_02660.
- Glycerol-3-phosphate + NAD <-> NADH + H+ + Glycerone-phosphate in the cytosol. 1.1.1.8-RXN (EC 1.1.1.94), encoded by hpyb:HPOKI102_05030.
- NADP + Glycerol-3-phosphate <-> NADPH + H+ + Glycerone-phosphate in the cytosol. Glycerol-3-Phosphate Dehydrogenase (Nad(P)+)-(Nadp) (EC 1.1.1.94), encoded by hpyb:HPOKI102_05030.
- H+ + ps_BS <-> CO2 + Phosphatidylethanolamine in the cytosol. Phsophatidyl-L-serine carboxy-lyase (EC 4.1.1.65), encoded by lbj:LBJ_1632 or hpyb:HPOKI102_00475.